Cardiolipin Biosynthesis CL(18:0/22:5(4Z,7Z,10Z,13Z,16Z)/16:0/16:0) (SMP0213330)

Organism: Homo sapiens
Category: Metabolite Pathway / Metabolic

Reactions among these elements
1. Dihydroxyacetone phosphate + NADH => Glycerol 3-phosphate + NAD; catalyst: Glycerol-3-phosphate dehydrogenase [NAD(+)], cytoplasmic (GPD1)
2. LysoPA(18:0/0:0) + Osbondoyl-CoA => PA(18:0/22:5(4Z,7Z,10Z,13Z,16Z)) + Coenzyme A; catalyst: 1-Acyl-sn-glycerol-3-phosphate acyltransferase epsilon (AGPAT5)
3. Cytidine triphosphate + PA(18:0/22:5(4Z,7Z,10Z,13Z,16Z)) => Pyrophosphate + CDP-DG(18:0/22:5(4Z,7Z,10Z,13Z,16Z)); catalyst: Phosphatidate cytidylyltransferase 2 (CDS2)
4. CDP-DG(18:0/22:5(4Z,7Z,10Z,13Z,16Z)) + Glycerol 3-phosphate => PGP(18:0/22:5(4Z,7Z,10Z,13Z,16Z)) + Cytidine monophosphate; catalyst: CDP-diacylglycerol--glycerol-3-phosphate 3-phosphatidyltransferase, mitochondrial (PGS1)

Proteins
Glycerol-3-phosphate dehydrogenase [NAD(+)], cytoplasmic (GPD1, P21695); 1-Acyl-sn-glycerol-3-phosphate acyltransferase epsilon (AGPAT5, Q9NUQ2); Phosphatidate cytidylyltransferase 2 (CDS2, O95674); CDP-diacylglycerol--glycerol-3-phosphate 3-phosphatidyltransferase, mitochondrial (PGS1, Q32NB8); Phosphatidylglycerophosphatase and protein-tyrosine phosphatase 1 (PTPMT1, Q8WUK0); Cardiolipin synthase (CRLS1, Q9UJA2); Glycerol-3-phosphate acyltransferase

Genes in the diagram
GPAM

Metabolites
CDP-DG(16:0/16:0); CDP-DG(18:0/22:5(4Z,7Z,10Z,13Z,16Z)); Coenzyme A; Cytidine monophosphate; Cytidine triphosphate; Dihydroxyacetone phosphate; Glycerol 3-phosphate; Heptadecanoyl-CoA; Hydrogen Ion; LysoPA(18:0/0:0); NAD; NADH; Osbondoyl-CoA; PA(18:0/22:5(4Z,7Z,10Z,13Z,16Z)); PG(16:0/16:0); PGP(18:0/22:5(4Z,7Z,10Z,13Z,16Z)); Phosphate; Pyrophosphate; Water

Description
Cardiolipin (CL) is an important component of the inner mitochondrial membrane where it constitutes about 20% of the total lipid composition. It is essential for the optimal function of numerous enzymes that are involved in mitochondrial energy metabolism (Wikipedia). Cardiolipin biosynthesis occurs mainly in the mitochondria, but there also exists an alternative synthesis route for CDP-diacylglycerol that takes place in the endoplasmic reticulum. This second route may supplement this pathway. All membrane-localized enzymes are coloured dark green in the image. First, dihydroxyacetone phosphate (or glycerone phosphate) from glycolysis is used by the cytosolic enzyme glycerol-3-phosphate dehydrogenase [NAD(+)] to synthesize sn-glycerol 3-phosphate. Second, the mitochondrial outer membrane enzyme glycerol-3-phosphate acyltransferase esterifies an acyl-group to the sn-1 position of sn-glycerol 3-phosphate to form 1-acyl-sn-glycerol 3-phosphate (lysophosphatidic acid or LPA). Third, the enzyme 1-acyl-sn-glycerol-3-phosphate acyltransferase converts LPA into phosphatidic acid (PA or 1,2-diacyl-sn-glycerol 3-phosphate) by esterifying an acyl-group to the sn-2 position of the glycerol backbone. PA is then transferred to the inner mitochondrial membrane to continue cardiolipin synthesis. Fourth, magnesium-dependent phosphatidate cytidylyltransferase catalyzes the conversion of PA into CDP-diacylglycerol. Fifth, CDP-diacylglycerol--glycerol-3-phosphate 3-phosphatidyltransferase synthesizes phosphatidylglycerophosphate (PGP). Sixth, phosphatidylglycerophosphatase and protein-tyrosine phosphatase dephosphorylates PGP to form phosphatidylglycerol (PG). Last, cardiolipin synthase catalyzes the synthesis of cardiolipin by transferring a phosphatidyl group from a second CDP-diacylglycerol to PG. It requires a divalent metal cation cofactor.

References
PMID 16678169, PMID 21173190, PMID 22409430, PMID 18238778, PMID 16460752, PMID 24549054, PMID 7772607, PMID 14702039, PMID 17974005